Pathway: Metabolic pathways - Photinus pyralis (common eastern firefly) (part 4 of 8)
KEGG pathway ppyr01100
Organism: Photinus pyralis (common eastern firefly) (Eukaryotes > Animals > Insects > Coleoptera)
Projected from a reference pathway through KEGG orthologs, so not all of it need apply to this organism.

Ubiquinone biosynthesis, eukaryotes, 4-hydroxybenzoate + polyprenyl-PP => ubiquinone (module M00128, partly present)
3) 3,4-Dihydroxy-5-polyprenylbenzoate <=> 3-Methoxy-4-hydroxy-5-polyprenylbenzoate. 3,4-Dihydroxy-5-polyprenylbenzoate + S-Adenosyl-L-methionine <=> 3-Methoxy-4-hydroxy-5-polyprenylbenzoate + S-Adenosyl-L-homocysteine (R08771, EC 2.1.1.114). Catalysed by polyprenyldihydroxybenzoate methyltransferase / 3-demethylubiquinol 3-O-methyltransferase: 116158623, 116159764, 116160629, 116166496, 116173731, 116179799.
4) 3-Methoxy-4-hydroxy-5-polyprenylbenzoate <=> 2-Polyprenyl-6-methoxyphenol. 3-Methoxy-4-hydroxy-5-polyprenylbenzoate <=> 2-Polyprenyl-6-methoxyphenol + CO2 (R08772, EC 4.1.1.130). Catalysed by 4-hydroxy-3-methoxy-5-polyprenylbenzoate decarboxylase: 116173839.
5) 2-Polyprenyl-6-methoxyphenol <=> 2-Methoxy-6-all-trans-polyprenyl-1,4-benzoquinol. Reaction R13426. No gene is listed for this step.
6) 2-Methoxy-6-all-trans-polyprenyl-1,4-benzoquinol <=> 5-Methoxy-2-methyl-3-(all-trans-polyprenyl)benzene-1,4-diol. S-Adenosyl-L-methionine + 2-Methoxy-6-all-trans-polyprenyl-1,4-benzoquinol <=> S-Adenosyl-L-homocysteine + 5-Methoxy-2-methyl-3-(all-trans-polyprenyl)benzene-1,4-diol (R09737, EC 2.1.1.201). Catalysed by 2-methoxy-6-polyprenyl-1,4-benzoquinol methylase: 116161222.
7) 5-Methoxy-2-methyl-3-(all-trans-polyprenyl)benzene-1,4-diol => 2-Polyprenyl-3-methyl-6-methoxy-1,4-benzoquinone. Reaction R13456. No gene is listed for this step.
8) 2-Polyprenyl-3-methyl-6-methoxy-1,4-benzoquinone <=> 2-Polyprenyl-3-methyl-5-hydroxy-6-methoxy-1,4-benzoquinone. Reaction R13408. No gene is listed for this step.
9) 2-Polyprenyl-3-methyl-5-hydroxy-6-methoxy-1,4-benzoquinone <=> Ubiquinone. 2-Polyprenyl-3-methyl-5-hydroxy-6-methoxy-1,4-benzoquinone + S-Adenosyl-L-methionine <=> Ubiquinone + S-Adenosyl-L-homocysteine (R08781, EC 2.1.1.64). Catalysed by polyprenyldihydroxybenzoate methyltransferase / 3-demethylubiquinol 3-O-methyltransferase: 116158623, 116159764, 116160629, 116166496, 116173731, 116179799.

Purine degradation, xanthine => urea (module M00546, partly present)
1) Xanthine <=> Urate. Reaction R02103 (116165573, 116176375, 116176415, 116176470, 116176584, ry), as in step 7 of module M00958. Alternatively: Reaction R02107 (116165573, 116176375, 116176415, 116176470, 116176584, ry), as in step 7 of module M00958.
2) Urate <=> 5-Hydroxyisourate. Urate + Oxygen + H2O <=> 5-Hydroxyisourate + Hydrogen peroxide (R02106, EC 1.7.3.3). Catalysed by urate oxidase: 116171766.
3) 5-Hydroxyisourate <=> 5-Hydroxy-2-oxo-4-ureido-2,5-dihydro-1H-imidazole-5-carboxylate. Reaction R06601. No gene is listed for this step.
4) 5-Hydroxy-2-oxo-4-ureido-2,5-dihydro-1H-imidazole-5-carboxylate <=> (S)-Allantoin. 5-Hydroxy-2-oxo-4-ureido-2,5-dihydro-1H-imidazole-5-carboxylate <=> (S)-Allantoin + CO2 (R06604, EC 4.1.1.97). Catalysed by 2-oxo-4-hydroxy-4-carboxy-5-ureidoimidazoline decarboxylase: 116168736.
5) (S)-Allantoin <=> Allantoate. Reaction R02425. No gene is listed for this step.
6) Allantoate <=> Urea. Allantoate + H2O <=> (S)-Ureidoglycolate + Urea (R02422, EC 3.5.3.4). Catalysed by allantoicase: 116176866.

NAD biosynthesis, tryptophan => quinolinate => NAD (module M00912, partly present)
1) L-Tryptophan <=> L-Formylkynurenine. L-Tryptophan + Oxygen <=> L-Formylkynurenine (R00678, EC 1.13.11.11). Catalysed by tryptophan 2,3-dioxygenase: vermilion (116168246).
2) L-Formylkynurenine <=> L-Kynurenine. L-Formylkynurenine + H2O <=> Formate + L-Kynurenine (R01959, EC 3.5.1.9). Catalysed by arylformamidase: 116181673.
3) L-Kynurenine <=> 3-Hydroxy-L-kynurenine. L-Kynurenine + Oxygen + NADPH + H+ <=> 3-Hydroxy-L-kynurenine + NADP+ + H2O (R01960, EC 1.14.13.9). Catalysed by kynurenine 3-monooxygenase: cn (116167079).
4) 3-Hydroxy-L-kynurenine <=> 3-Hydroxyanthranilate. Reaction R02668. No gene is listed for this step.
5) 3-Hydroxyanthranilate <=> 2-Amino-3-carboxymuconate semialdehyde. Reaction R02665. No gene is listed for this step.
6) 2-Amino-3-carboxymuconate semialdehyde <=> Quinolinate. Quinolinate + H2O <=> 2-Amino-3-carboxymuconate semialdehyde (R04293). Non-enzymatic.
7) Quinolinate <=> Nicotinate D-ribonucleotide. Reaction R03348. No gene is listed for this step.
8) Nicotinate D-ribonucleotide <=> Deamino-NAD+. ATP + Nicotinate D-ribonucleotide <=> Diphosphate + Deamino-NAD+ (R03005, EC 2.7.7.1, 2.7.7.18). Catalysed by nicotinamide mononucleotide adenylyltransferase: Nmnat (116176824).
9) Deamino-NAD+ <=> NAD+. ATP + Deamino-NAD+ + L-Glutamine + H2O <=> AMP + Diphosphate + NAD+ + L-Glutamate (R00257, EC 6.3.5.1). Catalysed by NAD+ synthase (glutamine-hydrolysing): 116169432.

Catecholamine biosynthesis, tyrosine => dopamine => noradrenaline => adrenaline (module M00042, partly present)
1) L-Tyrosine <=> 3,4-Dihydroxy-L-phenylalanine. L-Tyrosine + Oxygen <=> 3,4-Dihydroxy-L-phenylalanine + H2O (R00731, EC 1.14.18.1). Catalysed by tyrosinase: 116161790. Alternatively: Tetrahydrobiopterin + L-Tyrosine + Oxygen <=> 3,4-Dihydroxy-L-phenylalanine + Dihydrobiopterin + H2O (R01815, EC 1.14.16.2). Catalysed by tyrosine 3-monooxygenase: ple (116173388).
2) 3,4-Dihydroxy-L-phenylalanine <=> Dopamine. 3,4-Dihydroxy-L-phenylalanine <=> Dopamine + CO2 (R02080, EC 4.1.1.28). Catalysed by aromatic-L-amino-acid/L-tryptophan decarboxylase: 116163955, 116170493, 116170495, 116170496, 116172353.
3) Dopamine <=> L-Noradrenaline. Dopamine + 2 Ascorbate + Oxygen <=> L-Noradrenaline + 2 Monodehydroascorbate + H2O (R02535, EC 1.14.17.1). Catalysed by dopamine beta-monooxygenase: Tbh (116179966).
4) L-Noradrenaline <=> L-Adrenaline. Reaction R02533. No gene is listed for this step.

beta-Oxidation, peroxisome, VLCFA (module M00861, partly present)
1) (6Z,9Z,12Z,15Z,18Z,21Z)-Tetracosahexaenoyl-CoA => (2E,6Z,9Z,12Z,15Z,18Z,21Z)-Tetracosaheptaenoyl-CoA. (6Z,9Z,12Z,15Z,18Z,21Z)-Tetracosahexaenoyl-CoA + Oxygen <=> (2E,6Z,9Z,12Z,15Z,18Z,21Z)-Tetracosaheptaenoyl-CoA + Hydrogen peroxide (R07934, EC 1.3.3.6). Catalysed by acyl-CoA oxidase: 116160944, ACOX1, 116175137, 116175653, 116176420, 116176421, 116177286, 116177339, 116177397, 116177398, 116181850, 116181851, 116181855.
2) (2E,6Z,9Z,12Z,15Z,18Z,21Z)-Tetracosaheptaenoyl-CoA => (3R,6Z,9Z,12Z,15Z,18Z,21Z)-3-Hydroxytetracosahexaenoyl-CoA. Reaction R07935. No gene is listed for this step.
3) (3R,6Z,9Z,12Z,15Z,18Z,21Z)-3-Hydroxytetracosahexaenoyl-CoA => (6Z,9Z,12Z,15Z,18Z,21Z)-3-Oxotetracosahexaenoyl-CoA. Reaction R07936. No gene is listed for this step.
4) (6Z,9Z,12Z,15Z,18Z,21Z)-3-Oxotetracosahexaenoyl-CoA => (4Z,7Z,10Z,13Z,16Z,19Z)-Docosahexaenoyl-CoA. (4Z,7Z,10Z,13Z,16Z,19Z)-Docosahexaenoyl-CoA + Acetyl-CoA <=> CoA + (6Z,9Z,12Z,15Z,18Z,21Z)-3-Oxotetracosahexaenoyl-CoA (R07937, EC 2.3.1.176). Catalysed by sterol carrier protein 2: 116165520.
5) New starting compound: (6Z,9Z,12Z,15Z,18Z)-Tetracosapentaenoyl-CoA => (2E,6Z,9Z,12Z,15Z,18Z)-Tetracosahexaenoyl-CoA. (6Z,9Z,12Z,15Z,18Z)-Tetracosapentaenoyl-CoA + Oxygen <=> (2E,6Z,9Z,12Z,15Z,18Z)-Tetracosahexaenoyl-CoA + Hydrogen peroxide (R07950, EC 1.3.3.6). Catalysed by acyl-CoA oxidase: 116160944, ACOX1, 116175137, 116175653, 116176420, 116176421, 116177286, 116177339, 116177397, 116177398, 116181850, 116181851, 116181855.
6) (2E,6Z,9Z,12Z,15Z,18Z)-Tetracosahexaenoyl-CoA => (3R,6Z,9Z,12Z,15Z,18Z)-3-Hydroxytetracosapentaenoyl-CoA. Reaction R07951. No gene is listed for this step.
7) (3R,6Z,9Z,12Z,15Z,18Z)-3-Hydroxytetracosapentaenoyl-CoA => (6Z,9Z,12Z,15Z,18Z)-3-Oxotetracosapentaenoyl-CoA. Reaction R07952. No gene is listed for this step.
8) (6Z,9Z,12Z,15Z,18Z)-3-Oxotetracosapentaenoyl-CoA => (4Z,7Z,10Z,13Z,16Z)-Docosapentaenoyl-CoA. (4Z,7Z,10Z,13Z,16Z)-Docosapentaenoyl-CoA + Acetyl-CoA <=> CoA + (6Z,9Z,12Z,15Z,18Z)-3-Oxotetracosapentaenoyl-CoA (R07953, EC 2.3.1.176). Catalysed by sterol carrier protein 2: 116165520.

Lipoic acid biosynthesis, plants and bacteria, octanoyl-ACP => dihydrolipoyl-E2/H (module M00881, partly present)
1) Octanoyl-[acp] <=> [Lipoyl-carrier protein E2]-N6-octanoyl-L-lysine. Octanoyl-[acp] + Lipoyl-carrier protein E2 <=> [Lipoyl-carrier protein E2]-N6-octanoyl-L-lysine + Acyl-carrier protein (R12427, EC 2.3.1.181). Catalysed by lipoyltransferase 1: 116161881.
2) [Lipoyl-carrier protein E2]-N6-octanoyl-L-lysine <=> Enzyme N6-(dihydrolipoyl)lysine. [Lipoyl-carrier protein E2]-N6-octanoyl-L-lysine + [Fe-S] cluster scaffold protein carrying a [4Fe-4S]2+ cluster + 2 S-Adenosyl-L-methionine + 2 Reduced [2Fe-2S] ferredoxin + 8 H+ <=> Enzyme N6-(dihydrolipoyl)lysine + [Fe-S] cluster scaffold protein + 2 Hydrogen sulfide + 4 Fe2+ + 2 L-Methionine + 2 5'-Deoxyadenosine + 2 Oxidized [2Fe-2S] ferredoxin (R12423, EC 2.8.1.8). Catalysed by lipoyl synthase: Las.
3) From the substrate of step 1: Octanoyl-[acp] <=> [Glycine cleavage system H]-N6-octanoyl-L-lysine. Reaction R12428 (Lipt2), as in step 1 of module M00883.
4) [Glycine cleavage system H]-N6-octanoyl-L-lysine <=> Dihydrolipoylprotein. Reaction R12424 (Las), as in step 2 of module M00883.

Guanine ribonucleotide degradation, GMP => Urate (module M00959, partly present)
1) GMP <=> Guanosine. GMP + H2O <=> Guanosine + Orthophosphate (R01227, EC 3.1.3.5). Catalysed by 5'-nucleotidase: 116158805, Nt5b; 5'-nucleotidase: 116178811.
2) Guanosine <=> Guanine. Guanosine + Orthophosphate <=> Guanine + alpha-D-Ribose 1-phosphate (R02147, EC 2.4.2.1). Catalysed by purine-nucleoside phosphorylase: 116173017.
3) Guanine <=> Xanthine. Reaction R01676. No gene is listed for this step.
4) Xanthine <=> Urate. Reaction R02103 (116165573, 116176375, 116176415, 116176470, 116176584, ry), as in step 7 of module M00958. Alternatively: Reaction R02107 (116165573, 116176375, 116176415, 116176470, 116176584, ry), as in step 7 of module M00958.

Ornithine-ammonia cycle (module M00978, partly present)
1) Ammonia <=> L-Glutamine. ATP + L-Glutamate + Ammonia <=> ADP + Orthophosphate + L-Glutamine (R00253, EC 6.3.1.2). Catalysed by glutamine synthetase: 116165457, 116180330.
2) L-Glutamine <=> Carbamoyl phosphate. Reaction R00575 (rudimentary), as in step 1 of module M00051.
3) Carbamoyl phosphate <=> L-Citrulline. Reaction R01398. No gene is listed for this step.
4) L-Citrulline <=> N-(L-Arginino)succinate. ATP + L-Citrulline + L-Aspartate <=> AMP + Diphosphate + N-(L-Arginino)succinate (R01954, EC 6.3.4.5). Catalysed by argininosuccinate synthase: 116182962.
5) N-(L-Arginino)succinate <=> L-Arginine. N-(L-Arginino)succinate <=> Fumarate + L-Arginine (R01086, EC 4.3.2.1). Catalysed by argininosuccinate lyase: 116175389.
6) L-Arginine <=> CO2 + Ammonia. Reaction R13308. No gene is listed for this step.

Juvenile hormone biosynthesis, insects, farnesyl-PP => juvenile hormone III (module M01047, partly present)
1) trans,trans-Farnesyl diphosphate <=> (2E,6E)-Farnesol. Reaction R08144. No gene is listed for this step.
2) (2E,6E)-Farnesol <=> 2-trans,6-trans-Farnesal. (2E,6E)-Farnesol + NADP+ <=> 2-trans,6-trans-Farnesal + NADPH + H+ (R03264, EC 1.1.1.216). Catalysed by NADP+-dependent farnesol dehydrogenase: 116159701, 116160923, 116161389, 116161464, 116162028, 116162558, 116162559, 116162560, 116162561, 116163329, 116163330, 116164197, 116164848, 116165177, 116167193, 116167605, 116168606, 116169221, 116169955, 116171171, 116171172, 116171173, 116171174, 116171175, 116171343, 116171372, 116171457, 116171742, 116172717, 116172764, 116173919, 116178160, 116178487, 116178536, 116178537, 116178618, 116178651, 116178845, 116179050, 116179119, 116179187, 116179311, 116179362, 116179566, 116179717.
3) 2-trans,6-trans-Farnesal <=> Farnesoic acid. 2-trans,6-trans-Farnesal + NAD+ + H2O <=> Farnesoic acid + NADH + H+ (R08146, EC 1.2.1.3). Catalysed by aldehyde dehydrogenase (NAD+): 116163096, 116163097, 116163346, 116163607, 116172287, 116172292, 116175058.
4) Farnesoic acid <=> Methyl farnesoate. Farnesoic acid + S-Adenosyl-L-methionine <=> Methyl farnesoate + S-Adenosyl-L-homocysteine (R08147, EC 2.1.1.325). Catalysed by juvenile hormone-III synthase: 116160142, 116161043, 116161428, 116166824, 116172617, 116174651, 116174953, 116176319, 116177780, 116181280.
5) Methyl farnesoate <=> Juvenile hormone III. Reaction R08148. No gene is listed for this step.
6) From the product of step 3: Farnesoic acid <=> Juvenile hormone III acid. Reaction R10925. No gene is listed for this step.
7) Juvenile hormone III acid <=> Juvenile hormone III. Juvenile hormone III acid + S-Adenosyl-L-methionine <=> Juvenile hormone III + S-Adenosyl-L-homocysteine (R08151, EC 2.1.1.325). Catalysed by juvenile hormone-III synthase: 116160142, 116161043, 116161428, 116166824, 116172617, 116174651, 116174953, 116176319, 116177780, 116181280.

C1-unit interconversion, eukaryotes (module M00141, partly present)
1) Tetrahydrofolate <=> 5,10-Methylenetetrahydrofolate. Reaction R00945 (116178471, 116178472, 116182679), as in step 6 of module M00532.
2) 5,10-Methylenetetrahydrofolate <=> 5,10-Methenyltetrahydrofolate. 5,10-Methylenetetrahydrofolate + NAD+ <=> 5,10-Methenyltetrahydrofolate + NADH (R01218, EC 1.5.1.15). Catalysed by methylenetetrahydrofolate dehydrogenase(NAD+) / 5,10-methenyltetrahydrofolate cyclohydrolase: Nmdmc (116178004).
3) 5,10-Methenyltetrahydrofolate <=> 10-Formyltetrahydrofolate. 5,10-Methenyltetrahydrofolate + H2O <=> 10-Formyltetrahydrofolate + H+ (R01655, EC 3.5.4.9). Catalysed by methylenetetrahydrofolate dehydrogenase(NAD+) / 5,10-methenyltetrahydrofolate cyclohydrolase: Nmdmc.
4) 10-Formyltetrahydrofolate <=> Tetrahydrofolate. Reaction R00943. No gene is listed for this step.

Dermatan sulfate degradation (module M00076, partly present)
1) Dermatan sulfate <=> (GalNAc)2 (GlcA)1 (LIdoA)1 (S)3. Reaction R07820. No gene is listed for this step.
2) (GalNAc)2 (GlcA)1 (LIdoA)1 (S)3 <=> (GalNAc)2 (GlcA)1 (LIdoA)1 (S)2. G13041 + H2O <=> G13042 + Sulfate (R07821, EC 3.1.6.13). Catalysed by iduronate 2-sulfatase: 116169867.
3) (GalNAc)2 (GlcA)1 (LIdoA)1 (S)2 <=> (GalNAc)2 (GlcA)1 (S)2. G13042 + H2O <=> G12336 + L-Iduronic acid (R07822, EC 3.2.1.76). Catalysed by L-iduronidase: 116167558.
4) (GalNAc)2 (GlcA)1 (S)2 <=> (GalNAc)2 (GlcA)1 (S)1. Reaction R07823. No gene is listed for this step.
5) (GalNAc)2 (GlcA)1 (S)1 <=> DWA-2. G13043 + H2O <=> DWA-2 + N-Acetylgalactosamine (R07824, EC 3.2.1.35). Catalysed by hyaluronoglucosaminidase: 116162072, 116177402.

Keratan sulfate degradation (module M00079, partly present)
1) Keratan sulfate <=> (Gal)2 (GlcNAc)2 (S)3. Reaction R07805. No gene is listed for this step.
2) (Gal)2 (GlcNAc)2 (S)3 <=> (Gal)2 (GlcNAc)2 (S)2. Reaction R07806. No gene is listed for this step.
3) (Gal)2 (GlcNAc)2 (S)2 <=> (Gal)1 (GlcNAc)2 (S)2. Reaction R07807. No gene is listed for this step.
4) (Gal)1 (GlcNAc)2 (S)2 <=> (Gal)1 (GlcNAc)2 (S)1. G13073 + H2O <=> G13074 + Sulfate (R07808, EC 3.1.6.14). Catalysed by N-acetylglucosamine-6-sulfatase: 116160919.
5) (Gal)1 (GlcNAc)2 (S)1 <=> (Gal)1 (GlcNAc)1 (S)1. G13074 + H2O <=> G01391 + N-Acetyl-D-glucosamine (R07809, EC 3.2.1.52). Catalysed by hexosaminidase: 116167627, Hexo2 (116175055), 116175187, 116175192.
Alternative to steps 4-5: (Gal)1 (GlcNAc)2 (S)2 <=> (Gal)1 (GlcNAc)1 (S)1. G13073 + H2O <=> G01391 + N-Acetyl-D-glucosamine 6-sulfate (R07810, EC 3.2.1.52). Catalysed by hexosaminidase: 116167627, Hexo2, 116175187, 116175192.

Glycogen biosynthesis, glucose-1P => glycogen/starch (module M00854, partly present)
1) D-Glucose 1-phosphate <=> UDP-glucose. Reaction R00289 (116174278), as in step 3 of module M00549.
2) UDP-glucose <=> Amylose. UDP-glucose + Amylose <=> UDP + Amylose (R00292, EC 2.4.1.11). Catalysed by glycogen synthase: GlyS (116162826).
3) From the substrate of step 1: D-Glucose 1-phosphate <=> ADP-glucose. Reaction R00948. No gene is listed for this step.
4) ADP-glucose <=> Amylose. Reaction R02421. No gene is listed for this step.
5) Amylose <=> Starch (R02110, EC 2.4.1.18). Catalysed by 1,4-alpha-glucan branching enzyme: 116162462.

CMP-Neu5Ac/Neu5Gc biosynthesis, animals, UDP-GlcNAc => CMP-Neu5Ac => CMP-Neu5Gc (module M00955, partly present)
1) UDP-N-acetyl-alpha-D-glucosamine <=> N-Acetyl-D-mannosamine. Reaction R00414. No gene is listed for this step.
2) N-Acetyl-D-mannosamine <=> N-Acetyl-D-mannosamine 6-phosphate. Reaction R02705. No gene is listed for this step.
3) N-Acetyl-D-mannosamine 6-phosphate <=> N-Acetylneuraminate 9-phosphate. N-Acetylneuraminate 9-phosphate + Orthophosphate <=> N-Acetyl-D-mannosamine 6-phosphate + Phosphoenolpyruvate + H2O (R04435, EC 2.5.1.56, 2.5.1.57). Catalysed by sialic acid synthase: NANS (116164831).
4) N-Acetylneuraminate 9-phosphate <=> N-Acetylneuraminate. N-Acetylneuraminate 9-phosphate + H2O <=> N-Acetylneuraminate + Orthophosphate (R01805, EC 3.1.3.29). Catalysed by N-acylneuraminate-9-phosphatase: 116164423.
5) N-Acetylneuraminate <=> CMP-N-acetylneuraminate. CTP + N-Acetylneuraminate <=> Diphosphate + CMP-N-acetylneuraminate (R01117, EC 2.7.7.43). Catalysed by N-acylneuraminate/3-deoxy-D-glycero-D-galacto-nononate cytidylyltransferase: Csas (116178086).
6) CMP-N-acetylneuraminate <=> CMP-N-glycoloylneuraminate. Reaction R01115. No gene is listed for this step.

C19-Steroid hormone biosynthesis, pregnenolone => testosterone => dihydrotestosterone (module M00976, partly present)
1) Pregnenolone <=> 17alpha-Hydroxypregnenolone. Reaction R03783. No gene is listed for this step.
2) 17alpha-Hydroxypregnenolone <=> Dehydroepiandrosterone. Reaction R08517. No gene is listed for this step.
3) Dehydroepiandrosterone <=> Androstenedione. Reaction R01837. No gene is listed for this step.
4) Androstenedione <=> Testosterone. Testosterone + NAD+ <=> Androstenedione + NADH + H+ (R01836, EC 1.1.1.239, 1.1.1.51). Catalysed by aldo-keto reductase family 1 member C3: 116168970; 17beta-estradiol 17-dehydrogenase / 3alpha(17beta)-hydroxysteroid dehydrogenase (NAD+) / 3-oxoacyl-[acyl-carrier protein] reductase alpha subunit: 116163285. Alternatively: Testosterone + NADP+ <=> Androstenedione + NADPH + H+ (R01838, EC 1.1.1.51). Catalysed by aldo-keto reductase family 1 member C3: 116168970.
5) Testosterone <=> Dihydrotestosterone. Dihydrotestosterone + NADP+ <=> Testosterone + NADPH + H+ (R02497, EC 1.3.1.22). Catalysed by 3-oxo-5-alpha-steroid 4-dehydrogenase 3 / polyprenol reductase: 116167952.

Polyamine biosynthesis, arginine => agmatine => putrescine => spermidine (module M00133, partly present)
1) L-Arginine <=> Agmatine. Reaction R00566. No gene is listed for this step.
2) Agmatine <=> Putrescine. Reaction R01157. No gene is listed for this step.
3) New starting compound: S-Adenosyl-L-methionine <=> S-Adenosylmethioninamine. S-Adenosyl-L-methionine + H+ <=> S-Adenosylmethioninamine + CO2 (R00178, EC 4.1.1.50). Catalysed by S-adenosylmethionine decarboxylase: 116179622.
4) S-Adenosylmethioninamine + Putrescine <=> Spermidine. S-Adenosylmethioninamine + Putrescine <=> 5'-Methylthioadenosine + Spermidine (R01920, EC 2.5.1.16). Catalysed by spermidine synthase: 116161035.

Melatonin biosynthesis, animals, tryptophan => serotonin => melatonin (module M00037, partly present)
1) L-Tryptophan <=> 5-Hydroxy-L-tryptophan. Tetrahydrobiopterin + L-Tryptophan + Oxygen <=> 5-Hydroxy-L-tryptophan + Dihydrobiopterin + H2O (R01814, EC 1.14.16.4). Catalysed by tryptophan 5-monooxygenase: 116173900.
2) 5-Hydroxy-L-tryptophan <=> Serotonin. 5-Hydroxy-L-tryptophan <=> Serotonin + CO2 (R02701, EC 4.1.1.28). Catalysed by aromatic-L-amino-acid/L-tryptophan decarboxylase: 116163955, 116170493, 116170495, 116170496, 116172353.
3) Serotonin <=> N-Acetylserotonin. Reaction R02911. No gene is listed for this step.
4) N-Acetylserotonin <=> Melatonin. Reaction R03130. No gene is listed for this step.

Phosphatidylcholine (PC) biosynthesis, choline => PC (module M00090, partly present)
1) Choline <=> Choline phosphate. ATP + Choline <=> ADP + Choline phosphate (R01021, EC 2.7.1.32). Catalysed by choline/ethanolamine kinase: 116162017.
2) Choline phosphate <=> CDP-choline. CTP + Choline phosphate <=> Diphosphate + CDP-choline (R01890, EC 2.7.7.15). Catalysed by choline-phosphate cytidylyltransferase: 116170359, 116170360, 116171029.
3) CDP-choline <=> Phosphatidylcholine. Reaction R01321. No gene is listed for this step.

Phosphatidylethanolamine (PE) biosynthesis, PA => PS => PE (module M00093, partly present)
1) Phosphatidate <=> CDP-diacylglycerol. CTP + Phosphatidate <=> Diphosphate + CDP-diacylglycerol (R01799, EC 2.7.7.41). Catalysed by phosphatidate cytidylyltransferase: 116171147.
2) CDP-diacylglycerol <=> Phosphatidylserine. Reaction R01800. No gene is listed for this step.
3) Phosphatidylserine <=> Phosphatidylethanolamine. Phosphatidylserine <=> Phosphatidylethanolamine + CO2 (R02055, EC 4.1.1.65). Catalysed by phosphatidylserine decarboxylase: 116162816.

Further reactions
(25R)-3alpha,7alpha,12alpha-Trihydroxy-5beta-cholestan-26-oyl-CoA <=> (25S)-3alpha,7alpha,12alpha-Trihydroxy-5beta-cholestan-26-oyl-CoA (R08734, EC 5.1.99.4). Catalysed by alpha-methylacyl-CoA racemase: 116170584.
3alpha,7alpha,12alpha-Trihydroxy-5beta-24-oxocholestanoyl-CoA <=> Choloyl-CoA. Propanoyl-CoA + Choloyl-CoA <=> CoA + 3alpha,7alpha,12alpha-Trihydroxy-5beta-24-oxocholestanoyl-CoA (R03719, EC 2.3.1.176). Catalysed by sterol carrier protein 2: 116165520.
(25R)-3alpha,7alpha-Dihydroxy-5beta-cholestanoyl-CoA <=> (25S)-3alpha,7alpha-Dihydroxy-5beta-cholestanoyl-CoA (R08739, EC 5.1.99.4). Catalysed by alpha-methylacyl-CoA racemase: 116170584.
3alpha,7alpha-Dihydroxy-5beta-24-oxocholestanoyl-CoA <=> Chenodeoxycholoyl-CoA. Propanoyl-CoA + Chenodeoxycholoyl-CoA <=> CoA + 3alpha,7alpha-Dihydroxy-5beta-24-oxocholestanoyl-CoA (R04811, EC 2.3.1.176). Catalysed by sterol carrier protein 2: 116165520.
(3S)-Citramalyl-CoA <=> Acetyl-CoA + Pyruvate (R00237, EC 4.1.3.25). Catalysed by (S)-citramalyl-CoA lyase: 116179823.
4,4-Dimethyl-5alpha-cholesta-8,14,24-trien-3beta-ol <=> 14-Demethyllanosterol. 14-Demethyllanosterol + NADP+ <=> 4,4-Dimethyl-5alpha-cholesta-8,14,24-trien-3beta-ol + NADPH + H+ (R05639, EC 1.3.1.70). Catalysed by Delta14-sterol reductase (lamin-B receptor): 116162785, 116173325.
OPC8-CoA <=> trans-2-Enoyl-OPC8-CoA. OPC8-CoA + FAD <=> trans-2-Enoyl-OPC8-CoA + FADH2 (R07888, EC 1.3.3.6). Catalysed by acyl-CoA oxidase: 116160944, ACOX1, 116175137, 116175653, 116176420, 116176421, 116177286, 116177339, 116177397, 116177398, 116181850, 116181851, 116181855.
OPC6-CoA <=> trans-2-Enoyl-OPC6-CoA. OPC6-CoA + FAD <=> trans-2-Enoyl-OPC6-CoA + FADH2 (R07892, EC 1.3.3.6). Catalysed by acyl-CoA oxidase: 116160944, ACOX1, 116175137, 116175653, 116176420, 116176421, 116177286, 116177339, 116177397, 116177398, 116181850, 116181851, 116181855.
OPC4-CoA <=> trans-2-Enoyl-OPC4-CoA. OPC4-CoA + FAD <=> trans-2-Enoyl-OPC4-CoA + FADH2 (R07896, EC 1.3.3.6). Catalysed by acyl-CoA oxidase: 116160944, ACOX1, 116175137, 116175653, 116176420, 116176421, 116177286, 116177339, 116177397, 116177398, 116181850, 116181851, 116181855.
4-Coumarate <=> p-Coumaroyl-CoA. ATP + 4-Coumarate + CoA <=> AMP + Diphosphate + p-Coumaroyl-CoA (R01616, EC 6.2.1.12). Catalysed by 4-coumarate--CoA ligase: 116159773, 116178224.
Pyruvate <=> Oxaloacetate. ATP + Pyruvate + HCO3- <=> ADP + Orthophosphate + Oxaloacetate (R00344, EC 6.4.1.1). Catalysed by pyruvate carboxylase: 116168283, 116168912.
Citrate <=> Acetyl-CoA. ATP + Citrate + CoA <=> ADP + Orthophosphate + Acetyl-CoA + Oxaloacetate (R00352, EC 2.3.3.8). Catalysed by ATP citrate (pro-S)-lyase: 116167655.
2-Oxoglutarate <=> L-Glutamate. L-Glutamate + NADP+ + H2O <=> 2-Oxoglutarate + Ammonia + NADPH + H+ (R00248, EC 1.4.1.3). Catalysed by glutamate dehydrogenase (NAD(P)+): Gdh (116166973).
D-Erythrose 4-phosphate + Glycerone phosphate <=> Sedoheptulose 1,7-bisphosphate. Sedoheptulose 1,7-bisphosphate <=> Glycerone phosphate + D-Erythrose 4-phosphate (R01829, EC 4.1.2.13). Catalysed by fructose-bisphosphate aldolase, class I: 116161107, 116161224.
5'-Methylthioadenosine <=> S-Methyl-5-thio-D-ribose 1-phosphate. 5'-Methylthioadenosine + Orthophosphate <=> Adenine + S-Methyl-5-thio-D-ribose 1-phosphate (R01402, EC 2.4.2.28). Catalysed by 5'-methylthioadenosine phosphorylase: 116159634.
S-Methyl-5-thio-D-ribulose 1-phosphate <=> 2,3-Diketo-5-methylthiopentyl-1-phosphate. S-Methyl-5-thio-D-ribulose 1-phosphate <=> 2,3-Diketo-5-methylthiopentyl-1-phosphate + H2O (R07392, EC 4.2.1.109). Catalysed by methylthioribulose-1-phosphate dehydratase: 116168742, 116178745.
4-Methylthio-2-oxobutanoic acid <=> L-Methionine. 4-Methylthio-2-oxobutanoic acid + L-Glutamate <=> L-Methionine + 2-Oxoglutarate (R07396, EC 2.6.1.5). Catalysed by tyrosine aminotransferase: 116172308.
3-Methyl-2-oxobutanoic acid <=> L-Valine. L-Valine + 2-Oxoglutarate <=> 3-Methyl-2-oxobutanoic acid + L-Glutamate (R01214, EC 2.6.1.42). Catalysed by branched-chain amino acid aminotransferase: Bcat.
(S)-3-Methyl-2-oxopentanoic acid <=> L-Isoleucine. L-Isoleucine + 2-Oxoglutarate <=> (S)-3-Methyl-2-oxopentanoic acid + L-Glutamate (R02199, EC 2.6.1.42). Catalysed by branched-chain amino acid aminotransferase: Bcat.
Dolichyl phosphate D-mannose + [Protein]-L-serine <=> (Man)1 (Ser/Thr)1. Dolichyl phosphate D-mannose + [Protein]-L-serine <=> Dolichyl phosphate + G13027 (R07620, EC 2.4.1.109). Catalysed by dolichyl-phosphate-mannose-protein mannosyltransferase: twisted (116168014), rt (116171014).
(GalNAc)1 (GlcNAc)1 (Man)1 (Rib-ol)2 (Xyl)1 (P)3 (Ser/Thr)1 <=> (GalNAc)1 (GlcA)1 (GlcNAc)1 (Man)1 (Rib-ol)2 (Xyl)1 (P)3 (Ser/Thr)1. G13095 + UDP-D-glucuronate <=> G13096 + UDP (R12296, EC 2.4.1.-). Catalysed by beta-1,4-glucuronyltransferase 1: 116165924.
(GalNAc)1 (GlcA)1 (GlcNAc)1 (Man)1 (Rib-ol)2 (Xyl)1 (P)3 (Ser/Thr)1 <=> (GalNAc)1 (GlcA)1 (GlcNAc)1 (Man)1 (Rib-ol)2 (Xyl)2 (P)3 (Ser/Thr)1. G13096 + UDP-D-xylose <=> G13097 + UDP (R12297, EC 2.4.2.-). Catalysed by glycosyltransferase-like protein LARGE: 116169755, 116180865, 116181849.
(GalNAc)1 (GlcA)1 (GlcNAc)1 (Man)1 (Rib-ol)2 (Xyl)2 (P)3 (Ser/Thr)1 <=> (GalNAc)1 (GlcA)2 (GlcNAc)1 (Man)1 (Rib-ol)2 (Xyl)2 (P)3 (Ser/Thr)1. G13097 + UDP-D-glucuronate <=> G13098 + UDP (R12298, EC 2.4.1.-). Catalysed by glycosyltransferase-like protein LARGE: 116169755, 116180865, 116181849.
D-Glycerate <=> 2-Phospho-D-glycerate. D-Glycerate + ATP <=> 2-Phospho-D-glycerate + ADP (R08572, EC 2.7.1.165). Catalysed by glycerate 2-kinase: 116168547.
L-Glutamate <=> L-Glutamyl-tRNA(Glu). tRNA(Glu) + L-Glutamate + ATP <=> L-Glutamyl-tRNA(Glu) + Diphosphate + AMP (R05578, EC 6.1.1.17). Catalysed by glutamyl-tRNA synthetase: GluRS-m (116170956); bifunctional glutamyl/prolyl-tRNA synthetase: 116176094.
Porphobilinogen <=> Hydroxymethylbilane. 4 Porphobilinogen + H2O <=> Hydroxymethylbilane + 4 Ammonia (R00084, EC 2.5.1.61). Catalysed by hydroxymethylbilane synthase: l(3)02640 (116171392).
Hydroxymethylbilane <=> Uroporphyrinogen III. Hydroxymethylbilane <=> Uroporphyrinogen III + H2O (R03165, EC 4.2.1.75). Catalysed by uroporphyrinogen-III synthase: 116172383.
Malonyl-[acp] methyl ester <=> 3-Ketoglutaryl-[acp] methyl ester. Malonyl-[acp] methyl ester + Malonyl-[acyl-carrier protein] <=> 3-Ketoglutaryl-[acp] methyl ester + CO2 + Acyl-carrier protein (R10115, EC 2.3.1.179). Catalysed by 3-oxoacyl-[acyl-carrier-protein] synthase II: 116177037.
Glutaryl-[acp] methyl ester <=> 3-Ketopimeloyl-[acp] methyl ester. Glutaryl-[acp] methyl ester + Malonyl-[acyl-carrier protein] <=> 3-Ketopimeloyl-[acp] methyl ester + CO2 + Acyl-carrier protein (R10119, EC 2.3.1.179). Catalysed by 3-oxoacyl-[acyl-carrier-protein] synthase II: 116177037.
Uridine <=> alpha-D-Ribose 1-phosphate. Uridine + Orthophosphate <=> Uracil + alpha-D-Ribose 1-phosphate (R01876, EC 2.4.2.3). Catalysed by uridine phosphorylase: 116166951.
FMN <=> FAD. ATP + FMN <=> Diphosphate + FAD (R00161, EC 2.7.7.2). Catalysed by FAD synthetase: 116177108, 116180824.
L-Cystathionine <=> L-Homocysteine. L-Cystathionine + H2O <=> L-Homocysteine + Ammonia + Pyruvate (R01286, EC 4.4.1.13). Catalysed by kynurenine---oxoglutarate transaminase / cysteine-S-conjugate beta-lyase / glutamine---phenylpyruvate transaminase: 116164392, 116164962.
Cob(II)yrinate a,c diamide <=> Adenosyl cobyrinate a,c diamide. 2 ATP + 2 Cob(II)yrinate a,c diamide + [Reduced NADPH---hemoprotein reductase] <=> 2 Triphosphate + 2 Adenosyl cobyrinate a,c diamide + [Oxidized NADPH---hemoprotein reductase] (R12184, EC 2.5.1.17). Catalysed by cob(I)alamin adenosyltransferase: 116176692.
(GlcNAc)3 (Man)5 (Asn)1 <=> (GlcNAc)3 (Man)3 (Asn)1. G00013 + 2 H2O <=> G00014 + 2 alpha-D-Mannose (R05984, EC 3.2.1.114). Catalysed by alpha-mannosidase II: 116159269.
(GlcNAc)4 (Man)3 (Asn)1 <=> (GlcNAc)5 (Man)3 (Asn)1. UDP-N-acetyl-D-glucosamine + G00015 <=> UDP + G00019 (R05986, EC 2.4.1.144). Catalysed by beta-1,4-mannosyl-glycoprotein beta-1,4-N-acetylglucosaminyltransferase: 116169598.
(GlcNAc)4 (Man)3 (Asn)1 <=> (GlcNAc)5 (Man)3 (Asn)1. UDP-N-acetyl-D-glucosamine + G00015 <=> UDP + G00020 (R05987, EC 2.4.1.145). Catalysed by alpha-1,3-mannosylglycoprotein beta-1,4-N-acetylglucosaminyltransferase A/B: Mgat4a (116180192).
(GlcNAc)4 (Man)3 (Asn)1 <=> Core fucose. GDP-L-fucose + G00015 <=> GDP + Core fucose (R05988, EC 2.4.1.68). Catalysed by glycoprotein 6-alpha-L-fucosyltransferase: 116168330, FucT6 (116168385), 116169711.
5-Carboxy-2-pentenoyl-CoA <=> (3S)-3-Hydroxyadipyl-CoA. 5-Carboxy-2-pentenoyl-CoA + H2O <=> (3S)-3-Hydroxyadipyl-CoA (R06942, EC 4.2.1.17). Catalysed by enoyl-CoA hydratase: Echs1; enoyl-CoA hydratase / long-chain 3-hydroxyacyl-CoA dehydrogenase: Mtpalpha.
(3S)-3-Hydroxyadipyl-CoA <=> 3-Oxoadipyl-CoA. (3S)-3-Hydroxyadipyl-CoA + NAD+ <=> 3-Oxoadipyl-CoA + NADH + H+ (R06941, EC 1.1.1.35). Catalysed by 3-hydroxyacyl-CoA dehydrogenase: 116177691, 116177692.
D-Fructose 6-phosphate <=> D-Mannose 6-phosphate. D-Mannose 6-phosphate <=> D-Fructose 6-phosphate (R00772, EC 5.3.1.8). Catalysed by mannose-6-phosphate isomerase: Mpi (116181723).
Oxaloacetate <=> L-Aspartate. L-Aspartate + 2-Oxoglutarate <=> Oxaloacetate + L-Glutamate (R00355, EC 2.6.1.1). Catalysed by aspartate aminotransferase, cytoplasmic: 116172449, 116172457; aspartate aminotransferase, mitochondrial: Got2.
Pyruvate <=> L-Alanine. L-Alanine + 2-Oxoglutarate <=> Pyruvate + L-Glutamate (R00258, EC 2.6.1.2). Catalysed by alanine transaminase: 116170606, 116175098.
Glycine <=> 5-Aminolevulinate. Succinyl-CoA + Glycine <=> 5-Aminolevulinate + CoA + CO2 (R00830, EC 2.3.1.37). Catalysed by 5-aminolevulinate synthase: 116161434.
7,8-Dihydroneopterin 3'-triphosphate <=> 6-Carboxy-5,6,7,8-tetrahydropterin. 7,8-Dihydroneopterin 3'-triphosphate + H2O <=> 6-Carboxy-5,6,7,8-tetrahydropterin + Acetaldehyde + Triphosphate (R09959, EC 4.1.2.50). Catalysed by 6-pyruvoyltetrahydropterin/6-carboxytetrahydropterin synthase: purple.
Acetate <=> Acetyl-CoA. ATP + Acetate + CoA <=> AMP + Diphosphate + Acetyl-CoA (R00235, EC 6.2.1.1). Catalysed by acetyl-CoA synthetase: AcCoAS (116174092).
L-Gulonate <=> L-Gulono-1,4-lactone. L-Gulono-1,4-lactone + H2O <=> L-Gulonate (R02933, EC 3.1.1.17). Catalysed by gluconolactonase: 116158928, 116159778, 116164328.
2-Oxo-3-hydroxy-4-phosphobutanoate <=> O-Phospho-4-hydroxy-L-threonine. O-Phospho-4-hydroxy-L-threonine + 2-Oxoglutarate <=> 2-Oxo-3-hydroxy-4-phosphobutanoate + L-Glutamate (R05085, EC 2.6.1.52). Catalysed by phosphoserine aminotransferase: 116164665, 116168670.
Pyridoxine phosphate <=> Pyridoxal phosphate. Pyridoxine phosphate + Oxygen <=> Hydrogen peroxide + Pyridoxal phosphate (R00278, EC 1.4.3.5). Catalysed by pyridoxamine 5'-phosphate oxidase: 116175497.
Thiamin monophosphate <=> Thiamine. Thiamin monophosphate + H2O <=> Thiamine + Orthophosphate (R02135, EC 3.1.3.1, 3.1.3.2). Catalysed by alkaline phosphatase: 116162148, 116177777, 116179331; low molecular weight phosphotyrosine protein phosphatase: 116162284.
Thiamine <=> Thiamin diphosphate. ATP + Thiamine <=> AMP + Thiamin diphosphate (R00619, EC 2.7.6.2). Catalysed by thiamine pyrophosphokinase: 116166761.
L-Tryptophan <=> Tryptamine. L-Tryptophan <=> Tryptamine + CO2 (R00685, EC 4.1.1.105, 4.1.1.28). Catalysed by aromatic-L-amino-acid/L-tryptophan decarboxylase: 116163955, 116170493, 116170495, 116170496, 116172353.
Androsterone <=> Androstan-3alpha,17beta-diol. Androstan-3alpha,17beta-diol + NAD+ <=> Androsterone + NADH + H+ (R13039, EC 1.1.1.51). Catalysed by aldo-keto reductase family 1 member C3: 116168970.
Androsterone <=> Androstan-3alpha,17beta-diol. Androsterone + NADPH + H+ <=> Androstan-3alpha,17beta-diol + NADP+ (R13219, EC 1.1.1.51). Catalysed by aldo-keto reductase family 1 member C3: 116168970.
[Protein]-L-serine + UDP-N-acetyl-D-galactosamine <=> Tn antigen. UDP-N-acetyl-D-galactosamine + [Protein]-L-serine <=> UDP + Tn antigen (R05907, EC 2.4.1.41). Catalysed by polypeptide N-acetylgalactosaminyltransferase: 116168665, 116168681, 116168730, 116168735, 116168754, Pgant1 (116169758), Pgant35A (116172531), Pgant9 (116177572), Pgant5 (116177838), 116178580.
Tn antigen <=> Thomsen-Friedenreich antigen. UDP-D-galactose + Tn antigen <=> UDP + Thomsen-Friedenreich antigen (R05908, EC 2.4.1.122). Catalysed by glycoprotein-N-acetylgalactosamine 3-beta-galactosyltransferase: 116176000, 116177781.
L-Threonine <=> 2-Oxobutanoate. L-Threonine <=> 2-Oxobutanoate + Ammonia (R00996, EC 4.3.1.19). Catalysed by threonine dehydratase: 116168447.
L-Cystathionine <=> L-Cysteine. L-Cystathionine + H2O <=> L-Cysteine + Ammonia + 2-Oxobutanoate (R01001, EC 4.4.1.1). Catalysed by cystathionine gamma-lyase: 116175978.
L-Tyrosine <=> Tyramine. L-Tyrosine <=> Tyramine + CO2 (R00736, EC 4.1.1.28). Catalysed by aromatic-L-amino-acid/L-tryptophan decarboxylase: 116163955, 116170493, 116170495, 116170496, 116172353.
(2R)-3-Sulfolactate <=> 3-Sulfopyruvate. (2R)-3-Sulfolactate + NAD+ <=> 3-Sulfopyruvate + NADH + H+ (R07136, EC 1.1.1.37). Catalysed by malate dehydrogenase: Mdh1; malate dehydrogenase: Mdh2, 116169549, 116178524.
N-Acetylornithine <=> L-Ornithine. N-Acetylornithine + H2O <=> Acetate + L-Ornithine (R00669, EC 3.5.1.14). Catalysed by aminoacylase: 116161901, 116162500, 116175909.
L-Aspartate <=> beta-Alanine. L-Aspartate <=> beta-Alanine + CO2 (R00489, EC 4.1.1.11, 4.1.1.15). Catalysed by glutamate decarboxylase: 116159304, 116171465; sulfinoalanine decarboxylase / aspartate 1-decarboxylase: 116164790, 116169743, 116169759.
Acetoacetate <=> (R)-3-Hydroxybutanoate. (R)-3-Hydroxybutanoate + NAD+ <=> Acetoacetate + NADH + H+ (R01361, EC 1.1.1.30). Catalysed by 3-hydroxybutyrate dehydrogenase: 116169223, 116177042.
L-Serine <=> Pyruvate. L-Serine <=> Pyruvate + Ammonia (R00220, EC 4.3.1.19). Catalysed by threonine dehydratase: 116168447.
